A KEGG organism pathway
Organism: Microbacterium arborescens (Prokaryotes > Bacteria > Actinomycetota > Microbacterium)
Projected from a reference pathway through KEGG orthologs, so not all of it need apply to this organism.

[Reaction sequence 1]
1) beta-D-Glucose 6-phosphate => D-Glucono-1,5-lactone 6-phosphate. beta-D-Glucose 6-phosphate + NADP+ <=> D-Glucono-1,5-lactone 6-phosphate + NADPH + H+ (R02736, EC 1.1.1.363, 1.1.1.49). Catalysed by glucose-6-phosphate 1-dehydrogenase: zwf (QUC20_06120). Alternatively: beta-D-Glucose 6-phosphate + NAD+ <=> D-Glucono-1,5-lactone 6-phosphate + NADH + H+ (R10907, EC 1.1.1.363). Catalysed by glucose-6-phosphate 1-dehydrogenase: zwf.
2) D-Glucono-1,5-lactone 6-phosphate => 6-Phospho-D-gluconate. D-Glucono-1,5-lactone 6-phosphate + H2O <=> 6-Phospho-D-gluconate (R02035, EC 3.1.1.31). Catalysed by 6-phosphogluconolactonase: pgl (QUC20_06110); 6-phosphogluconolactonase: QUC20_04655.
3) 6-Phospho-D-gluconate => D-Ribulose 5-phosphate. 6-Phospho-D-gluconate + NADP+ <=> D-Ribulose 5-phosphate + CO2 + NADPH + H+ (R01528, EC 1.1.1.44). Catalysed by 6-phosphogluconate dehydrogenase: gndA (QUC20_09350). Alternatively: 6-Phospho-D-gluconate + NAD+ <=> D-Ribulose 5-phosphate + CO2 + NADH + H+ (R10221, EC 1.1.1.343). Catalysed by 6-phosphogluconate dehydrogenase: gndA.
4) D-Ribulose 5-phosphate <=> D-Xylulose 5-phosphate (R01529, EC 5.1.3.1). Catalysed by ribulose-phosphate 3-epimerase: rpe (QUC20_08620).
5) From the product of step 3: D-Ribulose 5-phosphate <=> D-Ribose 5-phosphate. D-Ribose 5-phosphate <=> D-Ribulose 5-phosphate (R01056, EC 5.3.1.6). Catalysed by ribose 5-phosphate isomerase B: QUC20_00965, QUC20_02365, QUC20_07970.
6) D-Ribose 5-phosphate + D-Xylulose 5-phosphate <=> Sedoheptulose 7-phosphate + D-Glyceraldehyde 3-phosphate. Sedoheptulose 7-phosphate + D-Glyceraldehyde 3-phosphate <=> D-Ribose 5-phosphate + D-Xylulose 5-phosphate (R01641, EC 2.2.1.1). Catalysed by transketolase: tkt (QUC20_06135), QUC20_14225, QUC20_14230.
7) Sedoheptulose 7-phosphate + D-Glyceraldehyde 3-phosphate <=> D-Erythrose 4-phosphate + D-Fructose 6-phosphate (R08575, EC 2.2.1.2). Catalysed by transaldolase: tal (QUC20_06130).
8) D-Erythrose 4-phosphate + D-Xylulose 5-phosphate <=> D-Fructose 6-phosphate + D-Glyceraldehyde 3-phosphate. D-Fructose 6-phosphate + D-Glyceraldehyde 3-phosphate <=> D-Erythrose 4-phosphate + D-Xylulose 5-phosphate (R01067, EC 2.2.1.1). Catalysed by transketolase: tkt, QUC20_14225, QUC20_14230.
9) D-Fructose 6-phosphate <=> alpha-D-Glucose 6-phosphate. alpha-D-Glucose 6-phosphate <=> D-Fructose 6-phosphate (R13199, EC 5.3.1.9). Catalysed by glucose-6-phosphate isomerase: pgi (QUC20_03405), QUC20_06125.
10) alpha-D-Glucose 6-phosphate <=> beta-D-Glucose 6-phosphate (R02739, EC 5.3.1.9). Catalysed by glucose-6-phosphate isomerase: pgi, QUC20_06125.

[Reaction sequence 2]
1) alpha-D-Glucose => alpha-D-Glucose 6-phosphate. ATP + alpha-D-Glucose <=> ADP + alpha-D-Glucose 6-phosphate (R01786, EC 2.7.1.2). Catalysed by glucokinase: QUC20_05760. Alternatively: Polyphosphate + alpha-D-Glucose <=> Polyphosphate + alpha-D-Glucose 6-phosphate (R02189, EC 2.7.1.63). Catalysed by polyphosphate glucokinase: QUC20_06415.
2) alpha-D-Glucose 6-phosphate <=> D-Fructose 6-phosphate. Reaction R13199 (pgi, QUC20_06125), as in step 9 of reaction sequence 1.
3) D-Fructose 6-phosphate => D-Fructose 1,6-bisphosphate. ATP + D-Fructose 6-phosphate <=> ADP + D-Fructose 1,6-bisphosphate (R00756, EC 2.7.1.11). Catalysed by ATP-dependent phosphofructokinase / diphosphate-dependent phosphofructokinase: QUC20_11035.
4) D-Fructose 1,6-bisphosphate <=> Glycerone phosphate + D-Glyceraldehyde 3-phosphate (R01068, EC 4.1.2.13). Catalysed by fructose-bisphosphate aldolase, class II: fbaA (QUC20_09115).
5) Glycerone phosphate <=> D-Glyceraldehyde 3-phosphate. D-Glyceraldehyde 3-phosphate <=> Glycerone phosphate (R01015, EC 5.3.1.1). Catalysed by triosephosphate isomerase (TIM): QUC20_00960, QUC20_02360, tpiA (QUC20_06095).
6) D-Glyceraldehyde 3-phosphate <=> 3-Phospho-D-glyceroyl phosphate. D-Glyceraldehyde 3-phosphate + Orthophosphate + NAD+ <=> 3-Phospho-D-glyceroyl phosphate + NADH + H+ (R01061, EC 1.2.1.12). Catalysed by glyceraldehyde 3-phosphate dehydrogenase (phosphorylating): gap (QUC20_06085).
7) 3-Phospho-D-glyceroyl phosphate <=> 3-Phospho-D-glycerate. ATP + 3-Phospho-D-glycerate <=> ADP + 3-Phospho-D-glyceroyl phosphate (R01512, EC 2.7.2.3). Catalysed by phosphoglycerate kinase: QUC20_06090.
8) 3-Phospho-D-glycerate <=> 2-Phospho-D-glycerate. 2-Phospho-D-glycerate <=> 3-Phospho-D-glycerate (R01518, EC 5.4.2.11). Catalysed by 2,3-bisphosphoglycerate-dependent phosphoglycerate mutase: QUC20_10540.
9) 2-Phospho-D-glycerate <=> Phosphoenolpyruvate. 2-Phospho-D-glycerate <=> Phosphoenolpyruvate + H2O (R00658, EC 4.2.1.11). Catalysed by enolase 1/2/3: eno (QUC20_09245).
10) Phosphoenolpyruvate => Pyruvate. ATP + Pyruvate <=> ADP + Phosphoenolpyruvate (R00200, EC 2.7.1.40). Catalysed by pyruvate kinase: pyk (QUC20_08555).

[Reaction sequence 3]
1) Acetyl-CoA + Oxaloacetate <=> Citrate. Citrate + CoA <=> Acetyl-CoA + H2O + Oxaloacetate (R00351, EC 2.3.3.1). Catalysed by citrate synthase: QUC20_08870.
2) Citrate => Isocitrate. Citrate <=> cis-Aconitate + H2O (R01325, EC 4.2.1.3). Catalysed by aconitate hydratase: QUC20_06565. Then: Isocitrate <=> cis-Aconitate + H2O (R01900, EC 4.2.1.3). Catalysed by aconitate hydratase: QUC20_06565. Alternatively: Citrate <=> Isocitrate (R01324, EC 4.2.1.3). Catalysed by aconitate hydratase: QUC20_06565.
3) Isocitrate => 2-Oxoglutarate. Isocitrate + NADP+ <=> Oxalosuccinate + NADPH + H+ (R01899, EC 1.1.1.42). Catalysed by isocitrate dehydrogenase: QUC20_12595. Then: Oxalosuccinate <=> 2-Oxoglutarate + CO2 (R00268, EC 1.1.1.42). Catalysed by isocitrate dehydrogenase: QUC20_12595. Alternatively: Isocitrate + NADP+ <=> 2-Oxoglutarate + CO2 + NADPH + H+ (R00267, EC 1.1.1.42). Catalysed by isocitrate dehydrogenase: QUC20_12595.
4) 2-Oxoglutarate + Enzyme N6-(lipoyl)lysine => [Dihydrolipoyllysine-residue succinyltransferase] S-succinyldihydrolipoyllysine. 2-Oxoglutarate + Thiamin diphosphate <=> 3-Carboxy-1-hydroxypropyl-ThPP + CO2 (R00621, EC 1.2.4.2). Catalysed by multifunctional 2-oxoglutarate metabolism enzyme: QUC20_11810. Then: 3-Carboxy-1-hydroxypropyl-ThPP + Enzyme N6-(lipoyl)lysine <=> [Dihydrolipoyllysine-residue succinyltransferase] S-succinyldihydrolipoyllysine + Thiamin diphosphate (R03316, EC 1.2.4.2). Catalysed by multifunctional 2-oxoglutarate metabolism enzyme: QUC20_11810. Alternatively: 2-Oxoglutarate + Enzyme N6-(lipoyl)lysine <=> [Dihydrolipoyllysine-residue succinyltransferase] S-succinyldihydrolipoyllysine + CO2 (R01700, EC 1.2.4.2). Catalysed by multifunctional 2-oxoglutarate metabolism enzyme: QUC20_11810.
5) [Dihydrolipoyllysine-residue succinyltransferase] S-succinyldihydrolipoyllysine => Succinyl-CoA + Enzyme N6-(dihydrolipoyl)lysine. Succinyl-CoA + Enzyme N6-(dihydrolipoyl)lysine <=> CoA + [Dihydrolipoyllysine-residue succinyltransferase] S-succinyldihydrolipoyllysine (R02570, EC 2.3.1.61). Catalysed by multifunctional 2-oxoglutarate metabolism enzyme: QUC20_11810.
6) Enzyme N6-(dihydrolipoyl)lysine => Enzyme N6-(lipoyl)lysine. Enzyme N6-(dihydrolipoyl)lysine + NAD+ <=> Enzyme N6-(lipoyl)lysine + NADH + H+ (R07618, EC 1.8.1.4). Catalysed by dihydrolipoyl dehydrogenase: lpdA (QUC20_05710), lpdA (QUC20_06480).
7) Succinyl-CoA <=> Succinate. ATP + Succinate + CoA <=> ADP + Orthophosphate + Succinyl-CoA (R00405, EC 6.2.1.5). Catalysed by succinyl-CoA synthetase alpha subunit: sucD (QUC20_12740); succinyl-CoA synthetase beta subunit: sucC (QUC20_12745).
8) Succinate <=> Fumarate. Quinone + Succinate <=> Hydroquinone + Fumarate (R02164, EC 1.3.5.1). Catalysed by succinate dehydrogenase flavoprotein subunit: sdhA (QUC20_12370); succinate dehydrogenase iron-sulfur subunit: QUC20_12375; succinate dehydrogenase cytochrome b subunit: sdhC (QUC20_12360); succinate dehydrogenase membrane anchor subunit: QUC20_12365.
9) Fumarate <=> (S)-Malate. (S)-Malate <=> Fumarate + H2O (R01082, EC 4.2.1.2). Catalysed by fumarate hydratase, class II: QUC20_09150.
10) (S)-Malate => Oxaloacetate. (S)-Malate + NAD+ <=> Oxaloacetate + NADH + H+ (R00342, EC 1.1.1.37). Catalysed by malate dehydrogenase: QUC20_01260. Alternatively: (S)-Malate + Quinone <=> Oxaloacetate + Hydroquinone (R00361, EC 1.1.5.4). Catalysed by malate dehydrogenase (quinone): QUC20_11000.

[Reaction sequence 4]
1) Acetyl-CoA + Oxaloacetate <=> Citrate. Reaction R00351 (QUC20_08870), as in step 1 of reaction sequence 3.
2) Citrate => cis-Aconitate. Reaction R01325 (QUC20_06565), as in step 2 of reaction sequence 3.
3) cis-Aconitate => Isocitrate. Reaction R01900 (QUC20_06565), as in step 2 of reaction sequence 3.
4) Isocitrate => Glyoxylate. Isocitrate <=> Succinate + Glyoxylate (R00479, EC 4.1.3.1). Catalysed by isocitrate/methylisocitrate lyase: aceA (QUC20_04025).
5) Acetyl-CoA + Glyoxylate <=> (S)-Malate. (S)-Malate + CoA <=> Acetyl-CoA + H2O + Glyoxylate (R00472, EC 2.3.3.9). Catalysed by malate synthase: aceB (QUC20_04020).
6) (S)-Malate <=> Oxaloacetate. Reaction R00342 (QUC20_01260), as in step 10 of reaction sequence 3.

[Reaction sequence 5]
1) Glycine + Lipoylprotein <=> [Protein]-S8-aminomethyldihydrolipoyllysine + CO2 (R03425, EC 1.4.4.2). Catalysed by glycine cleavage system P protein (glycine dehydrogenase): gcvP (QUC20_08975).
2) [Protein]-S8-aminomethyldihydrolipoyllysine + Tetrahydrofolate <=> Dihydrolipoylprotein + 5,10-Methylenetetrahydrofolate + Ammonia (R04125, EC 2.1.2.10). Catalysed by glycine cleavage system T protein (aminomethyltransferase): gcvT (QUC20_08985).
3) Dihydrolipoylprotein => Lipoylprotein. Dihydrolipoylprotein + NAD+ <=> Lipoylprotein + NADH + H+ (R03815, EC 1.8.1.4). Catalysed by dihydrolipoyl dehydrogenase: lpdA.
4) From the substrate of step 2: Glycine + Tetrahydrofolate => Ammonia + 5,10-Methylenetetrahydrofolate. Glycine + Tetrahydrofolate + NAD+ <=> 5,10-Methylenetetrahydrofolate + Ammonia + CO2 + NADH + H+ (R01221, EC 1.4.1.27). Catalysed by glycine cleavage system P protein (glycine dehydrogenase): gcvP; dihydrolipoyl dehydrogenase: lpdA; glycine cleavage system T protein (aminomethyltransferase): gcvT; glycine cleavage system H protein: gcvH (QUC20_08980).

[Reaction sequence 6]
1) 3-Phospho-D-glycerate => 3-Phosphonooxypyruvate. 3-Phospho-D-glycerate + NAD+ <=> 3-Phosphonooxypyruvate + NADH + H+ (R01513, EC 1.1.1.95). Catalysed by D-3-phosphoglycerate dehydrogenase / 2-oxoglutarate reductase: serA (QUC20_07205).
2) 3-Phosphonooxypyruvate => O-Phospho-L-serine. O-Phospho-L-serine + 2-Oxoglutarate <=> 3-Phosphonooxypyruvate + L-Glutamate (R04173, EC 2.6.1.52). Catalysed by phosphoserine aminotransferase: serC (QUC20_10305).
3) O-Phospho-L-serine => L-Serine. O-Phospho-L-serine + H2O <=> L-Serine + Orthophosphate (R00582, EC 3.1.3.3). Catalysed by phosphoserine phosphatase: serB (QUC20_06245).

[Reaction sequence 7]
1) L-Serine => O-Acetyl-L-serine. L-Serine + Acetyl-CoA <=> O-Acetyl-L-serine + CoA (R00586, EC 2.3.1.30). Catalysed by serine O-acetyltransferase: cysE (QUC20_11370).
2) O-Acetyl-L-serine + Hydrogen sulfide => L-Cysteine. O-Acetyl-L-serine + Hydrogen sulfide <=> L-Cysteine + Acetate (R00897, EC 2.5.1.47). Catalysed by cysteine synthase: cysK (QUC20_11365).

[Reaction sequence 8]
1) Acetyl-CoA <=> Acetyl phosphate. Acetyl-CoA + Orthophosphate <=> CoA + Acetyl phosphate (R00230, EC 2.3.1.8). Catalysed by phosphate acetyltransferase: pta (QUC20_04700).
2) Acetyl phosphate <=> Acetate. ATP + Acetate <=> ADP + Acetyl phosphate (R00315, EC 2.7.2.1). Catalysed by acetate kinase: QUC20_04705.

[Reaction sequence 9 (genes listed for only part of it)]
1) CO2 + D-Ribulose 1,5-bisphosphate => 3-Phospho-D-glycerate. Reaction R00024. No gene is listed for this step.
2) 3-Phospho-D-glycerate <=> 3-Phospho-D-glyceroyl phosphate. Reaction R01512 (QUC20_06090), as in step 7 of reaction sequence 2.
3) 3-Phospho-D-glyceroyl phosphate <=> D-Glyceraldehyde 3-phosphate. Reaction R01061 (gap), as in step 6 of reaction sequence 2.
4) D-Glyceraldehyde 3-phosphate <=> Glycerone phosphate. Reaction R01015 (QUC20_00960, QUC20_02360, tpiA), as in step 5 of reaction sequence 2.
5) D-Glyceraldehyde 3-phosphate + Glycerone phosphate <=> D-Fructose 1,6-bisphosphate. Reaction R01068 (fbaA), as in step 4 of reaction sequence 2.
6) D-Fructose 1,6-bisphosphate => D-Fructose 6-phosphate. D-Fructose 1,6-bisphosphate + H2O <=> D-Fructose 6-phosphate + Orthophosphate (R00762, EC 3.1.3.11). Catalysed by fructose-1,6-bisphosphatase II: glpX (QUC20_09110).
7) D-Fructose 6-phosphate + D-Glyceraldehyde 3-phosphate <=> D-Erythrose 4-phosphate + D-Xylulose 5-phosphate. Reaction R01067 (tkt, QUC20_14225, QUC20_14230), as in step 8 of reaction sequence 1.
8) D-Erythrose 4-phosphate + Glycerone phosphate => Sedoheptulose 1,7-bisphosphate. Sedoheptulose 1,7-bisphosphate <=> Glycerone phosphate + D-Erythrose 4-phosphate (R01829, EC 4.1.2.13). Catalysed by fructose-bisphosphate aldolase, class II: fbaA.
9) From the product of step 7: D-Erythrose 4-phosphate + D-Fructose 6-phosphate <=> Sedoheptulose 7-phosphate + D-Glyceraldehyde 3-phosphate. Reaction R08575 (tal), as in step 7 of reaction sequence 1.
10) From the product of step 8: Sedoheptulose 1,7-bisphosphate => Sedoheptulose 7-phosphate. Reaction R01845. No gene is listed for this step.
11) Sedoheptulose 7-phosphate + D-Glyceraldehyde 3-phosphate <=> D-Ribose 5-phosphate + D-Xylulose 5-phosphate. Reaction R01641 (tkt, QUC20_14225, QUC20_14230), as in step 6 of reaction sequence 1.
12) D-Ribose 5-phosphate <=> D-Ribulose 5-phosphate. Reaction R01056 (QUC20_00965, QUC20_02365, QUC20_07970), as in step 5 of reaction sequence 1.
13) From the product of step 11: D-Xylulose 5-phosphate <=> D-Ribulose 5-phosphate. Reaction R01529 (rpe), as in step 4 of reaction sequence 1.
14) D-Ribulose 5-phosphate => D-Ribulose 1,5-bisphosphate. Reaction R01523. No gene is listed for this step.

[Reaction sequence 10 (genes listed for only part of it)]
1) D-Gluconic acid => 2-Dehydro-3-deoxy-D-gluconate. Reaction R01538. No gene is listed for this step.
2) 2-Dehydro-3-deoxy-D-gluconate => 2-Dehydro-3-deoxy-6-phospho-D-gluconate. ATP + 2-Dehydro-3-deoxy-D-gluconate <=> ADP + 2-Dehydro-3-deoxy-6-phospho-D-gluconate (R01541, EC 2.7.1.45). Catalysed by 2-dehydro-3-deoxygluconokinase: QUC20_02880.
3) 2-Dehydro-3-deoxy-6-phospho-D-gluconate <=> D-Glyceraldehyde 3-phosphate + Pyruvate (R05605, EC 4.1.2.14). Catalysed by 2-dehydro-3-deoxyphosphogluconate aldolase / (4S)-4-hydroxy-2-oxoglutarate aldolase: QUC20_02885, eda (QUC20_09345).
4) D-Glyceraldehyde 3-phosphate <=> 3-Phospho-D-glyceroyl phosphate. Reaction R01061 (gap), as in step 6 of reaction sequence 2.
5) 3-Phospho-D-glyceroyl phosphate <=> 3-Phospho-D-glycerate. Reaction R01512 (QUC20_06090), as in step 7 of reaction sequence 2.

[Further reactions]
Acetyl-CoA => Malonyl-CoA. ATP + Acetyl-CoA + HCO3- <=> ADP + Orthophosphate + Malonyl-CoA (R00742, EC 6.4.1.2). Catalysed by acetyl-CoA/propionyl-CoA/long-chain acyl-CoA carboxylase, biotin carboxylase, biotin carboxyl carrier protein: QUC20_12245.
Propanoyl-CoA => (S)-Methylmalonyl-CoA. ATP + Propanoyl-CoA + HCO3- <=> ADP + Orthophosphate + (S)-Methylmalonyl-CoA (R01859, EC 6.4.1.3). Catalysed by acetyl-CoA/propionyl-CoA/long-chain acyl-CoA carboxylase, biotin carboxylase, biotin carboxyl carrier protein: QUC20_12245; propionyl-CoA/long-chain acyl-CoA carboxylase carboxyl transferase subunit: QUC20_12210.
Acetoacetyl-CoA <=> Acetyl-CoA. 2 Acetyl-CoA <=> CoA + Acetoacetyl-CoA (R00238, EC 2.3.1.9). Catalysed by acetyl-CoA C-acetyltransferase: QUC20_07150.
Phosphoenolpyruvate => Oxaloacetate. Orthophosphate + Oxaloacetate <=> H2O + Phosphoenolpyruvate + CO2 (R00345, EC 4.1.1.31). Catalysed by phosphoenolpyruvate carboxylase: QUC20_09280.
Pyruvate => Oxaloacetate. ATP + Pyruvate + HCO3- <=> ADP + Orthophosphate + Oxaloacetate (R00344, EC 6.4.1.1). Catalysed by pyruvate carboxylase: QUC20_05740.
Hydrogen peroxide => Oxygen. 2 Hydrogen peroxide <=> Oxygen + 2 H2O (R00009, EC 1.11.1.6). Catalysed by catalase: QUC20_10675.
Glycine => L-Serine. 5,10-Methylenetetrahydrofolate + Glycine + H2O <=> Tetrahydrofolate + L-Serine (R00945, EC 2.1.2.1). Catalysed by glycine hydroxymethyltransferase: glyA (QUC20_12525).
Acetate => Acetyl-CoA. ATP + Acetate + CoA <=> AMP + Diphosphate + Acetyl-CoA (R00235, EC 6.2.1.1). Catalysed by acetyl-CoA synthetase: QUC20_04615, acs (QUC20_10945).
10-Formyltetrahydrofolate => 5,10-Methenyltetrahydrofolate. 5,10-Methenyltetrahydrofolate + H2O <=> 10-Formyltetrahydrofolate + H+ (R01655, EC 3.5.4.9). Catalysed by methylenetetrahydrofolate dehydrogenase (NADP+) / methenyltetrahydrofolate cyclohydrolase: QUC20_12520.
5,10-Methenyltetrahydrofolate => 5,10-Methylenetetrahydrofolate. 5,10-Methylenetetrahydrofolate + NADP+ <=> 5,10-Methenyltetrahydrofolate + NADPH (R01220, EC 1.5.1.5). Catalysed by methylenetetrahydrofolate dehydrogenase (NADP+) / methenyltetrahydrofolate cyclohydrolase: QUC20_12520.
Propanoyl-CoA => Propenoyl-CoA. Propanoyl-CoA + Oxygen <=> Propenoyl-CoA + Hydrogen peroxide (R12356, EC 1.3.3.6). Catalysed by acyl-CoA oxidase: QUC20_01190.
3-Oxopropanoate => Acetyl-CoA. 3-Oxopropanoate + CoA + NAD+ <=> Acetyl-CoA + CO2 + NADH + H+ (R00705, EC 1.2.1.18, 1.2.1.27). Catalysed by malonate-semialdehyde dehydrogenase (acetylating) / methylmalonate-semialdehyde dehydrogenase: QUC20_02710.
3-Oxopropanoate => Acetyl-CoA. 3-Oxopropanoate + CoA + NADP+ <=> Acetyl-CoA + CO2 + NADPH + H+ (R00706, EC 1.2.1.18). Catalysed by malonate-semialdehyde dehydrogenase (acetylating) / methylmalonate-semialdehyde dehydrogenase: QUC20_02710.
D-Ribose 5-phosphate <=> 5-Phospho-alpha-D-ribose 1-diphosphate. ATP + D-Ribose 5-phosphate <=> AMP + 5-Phospho-alpha-D-ribose 1-diphosphate (R01049, EC 2.7.6.1). Catalysed by ribose-phosphate pyrophosphokinase: QUC20_09400.
2-Methylcitrate => (Z)-But-2-ene-1,2,3-tricarboxylate. 2-Methylcitrate <=> (Z)-But-2-ene-1,2,3-tricarboxylate + H2O (R04424, EC 4.2.1.79). Catalysed by 2-methylcitrate dehydratase: QUC20_02115.
Pyruvate => Acetyl-CoA. Pyruvate + CoA + NAD+ <=> Acetyl-CoA + CO2 + NADH + H+ (R00209, EC 1.2.1.104). Catalysed by pyruvate dehydrogenase E1 component: aceE (QUC20_06375); dihydrolipoyl dehydrogenase: lpdA; pyruvate dehydrogenase E2 component (dihydrolipoyllysine-residue acetyltransferase): sucB (QUC20_06475).
Butanoyl-CoA => Crotonoyl-CoA. Butanoyl-CoA + FAD <=> FADH2 + Crotonoyl-CoA (R01175, EC 1.3.3.6). Catalysed by acyl-CoA oxidase: QUC20_01190.
(S)-3-Hydroxybutanoyl-CoA <=> Acetoacetyl-CoA. (S)-3-Hydroxybutanoyl-CoA + NADP+ <=> Acetoacetyl-CoA + NADPH + H+ (R01976, EC 1.1.1.157). Catalysed by 3-hydroxybutyryl-CoA dehydrogenase: QUC20_00945.
2-Oxoglutarate => Succinyl-CoA. 2-Oxoglutarate + CoA + NAD+ <=> Succinyl-CoA + CO2 + NADH + H+ (R08549, EC 1.2.1.105). Catalysed by dihydrolipoyl dehydrogenase: lpdA; multifunctional 2-oxoglutarate metabolism enzyme: QUC20_11810.
alpha-D-Glucose 6-phosphate <=> beta-D-Fructose 6-phosphate (R02740, EC 5.3.1.9). Catalysed by glucose-6-phosphate isomerase: pgi, QUC20_06125.
L-Serine => Ammonia + Pyruvate. L-Serine <=> Pyruvate + Ammonia (R00220, EC 4.3.1.17, 4.3.1.19). Catalysed by L-serine dehydratase: QUC20_03315; threonine dehydratase: ilvA (QUC20_09195).
D-Gluconic acid => 6-Phospho-D-gluconate. ATP + D-Gluconic acid <=> ADP + 6-Phospho-D-gluconate (R01737, EC 2.7.1.12). Catalysed by gluconokinase: QUC20_09340.

[Other genes on the map]
prpB (QUC20_02120): methylisocitrate lyase [K03417; EC 4.1.3.30]

The pathway described above: Carbon metabolism - Microbacterium arborescens
KEGG pathway mark01200
Class: Pathway map

[Modules complete in this genome]
Serine biosynthesis, glycerate-3P => serine (M00020)
Cysteine biosynthesis, serine => cysteine (M00021)
Citrate cycle, first carbon oxidation, oxaloacetate => 2-oxoglutarate (M00010)
Citrate cycle, second carbon oxidation, 2-oxoglutarate => oxaloacetate (M00011)
Glyoxylate cycle (M00012)
Glycolysis, core module involving three-carbon compounds (M00002)
Pentose phosphate pathway (Pentose phosphate cycle) (M00004)
PRPP biosynthesis, ribose-5P => PRPP (M00005)
Pentose phosphate pathway, oxidative phase, glucose-6P => ribulose-5P (M00006)
Glycolysis (Embden-Meyerhof pathway), glucose => pyruvate (M00001)
Pentose phosphate pathway, non-oxidative phase, fructose-6P => ribose-5P (M00007)
Citrate cycle (TCA cycle, Krebs cycle) (M00009)
Glycine cleavage system (M00621)
Phosphate acetyltransferase-acetate kinase pathway, acetyl-CoA => acetate (M00579)
CAM (Crassulacean acid metabolism), dark (M00168)
Pyruvate oxidation, pyruvate => acetyl-CoA (M00307)
Methylcitrate cycle (M00982)
